One subsystem of SRR22360833_bin.19 (ParkinsonLab/Chicken_microbiome), a genome-scale metabolic model of an organism or community that the file does not name: 13 reactions and 2 genes.

1. Adenosine:phosphate alpha-D-ribosyltransferase, EC 2.4.2.1
   Phosphate + Adenosine ⇌ Adenine + Ribose 1-phosphate  (cytosol)
   Genes: k141_39875_36173_36961
   KEGG R01561; MetaNetX MNXR103343

2. Deoxyadenosine:orthophosphate ribosyltransferase, EC 2.4.2.1
   Phosphate + Deoxyadenosine ⇌ Adenine + deoxyribose-1-phosphate  (cytosol)
   Genes: k141_39875_36173_36961
   KEGG R02557; MetaNetX MNXR103344

3. Deoxyguanosine:orthophosphate ribosyltransferase, EC 2.4.2.1
   Phosphate + Deoxyguanosine ⇌ Guanine + deoxyribose-1-phosphate  (cytosol)
   Genes: k141_39875_36173_36961
   KEGG R01969; MetaNetX MNXR103346

4. GMP:diphosphate 5-phospho-alpha-D-ribosyltransferase, EC 2.4.2.22
   PRPP + Guanine → H+ + PPi + GMP  (cytosol)
   KEGG R01229; MetaNetX MNXR100409

5. guanosine:phosphate alpha-D-ribosyltransferase, EC 2.4.2.1
   Phosphate + Guanosine ⇌ Guanine + Ribose 1-phosphate  (cytosol)
   Genes: k141_39875_36173_36961
   KEGG R02147; MetaNetX MNXR103345

6. inosine:phosphate alpha-D-ribosyltransferase, EC 2.4.2.1
   Phosphate + Inosine ⇌ HYXN + Ribose 1-phosphate  (cytosol)
   Genes: k141_39875_36173_36961
   KEGG R01863; MetaNetX MNXR103347

7. Deoxyinosine:orthophosphate ribosyltransferase, EC 2.4.2.1
   Phosphate + Deoxyinosine ⇌ HYXN + deoxyribose-1-phosphate  (cytosol)
   Genes: k141_39875_36173_36961
   KEGG R02748; MetaNetX MNXR103348

8. deoxyuridine:orthophosphate 2-deoxy-D-ribosyltransferase, EC 2.4.2.1
   Phosphate + Deoxyuridine ⇌ Uracil + deoxyribose-1-phosphate  (cytosol)
   Genes: k141_39875_36173_36961
   KEGG R02484; MetaNetX MNXR97818

9. purine-nucleoside:phosphate ribosyltransferase, EC 2.4.2.1
   Phosphate + Nebularine ⇌ Ribose 1-phosphate + Purine  (cytosol)
   Genes: k141_39875_36173_36961
   KEGG R08368; MetaNetX MNXR103350

10. N-Ribosylnicotinamide:orthophosphate ribosyltransferase, EC 2.4.2.1
   Phosphate + N-Ribosylnicotinamide → H+ + Ribose 1-phosphate + Nicotinamide  (cytosol)
   Genes: k141_39875_36173_36961
   KEGG R02294; MetaNetX MNXR103048

11. Nicotinate D-ribonucleoside:orthophosphate ribosyltransferase, EC 2.4.2.1
   Phosphate + Nicotinate D-ribonucleoside → H+ + Ribose 1-phosphate + Niacin  (cytosol)
   Genes: k141_39875_36173_36961
   KEGG R02295; MetaNetX MNXR102011

12. Xanthosine:orthophosphate ribosyltransferase, EC 2.4.2.1
   Phosphate + Xanthosine → Ribose 1-phosphate + XAN  (cytosol)
   Genes: k141_39875_36173_36961
   KEGG R02297; MetaNetX MNXR103349

13. XMP:pyrophosphate phosphoribosyltransferase, EC 2.4.2.22
   PRPP + XAN → H+ + PPi + XMP  (cytosol)
   Genes: k141_112510_10067_10642
   KEGG R02142; MetaNetX MNXR105243

Subsystem: adenine and adenosine salvage III